A KEGG organism pathway
Organism: Aureimonas sp. AU20 (Prokaryotes > Bacteria > Alphaproteobacteria > Aureimonas)
Derived from the reference map by orthology, which does not show that the pathway is active here.

## Reaction sequence 1
Step 1: D-Fructose 6-phosphate => D-Glucosamine 6-phosphate. L-Glutamine + D-Fructose 6-phosphate <=> L-Glutamate + D-Glucosamine 6-phosphate (R00768, EC 2.6.1.16). Catalysed by glutamine---fructose-6-phosphate transaminase (isomerizing): M673_10940, M673_16345.
Step 2: D-Glucosamine 6-phosphate => alpha-D-Glucosamine 1-phosphate. alpha-D-Glucosamine 1-phosphate <=> D-Glucosamine 6-phosphate (R02060, EC 5.4.2.10). Catalysed by phosphoglucosamine mutase: glmM (M673_14985).
Step 3: alpha-D-Glucosamine 1-phosphate => N-Acetyl-alpha-D-glucosamine 1-phosphate. Acetyl-CoA + alpha-D-Glucosamine 1-phosphate <=> CoA + N-Acetyl-alpha-D-glucosamine 1-phosphate (R05332, EC 2.3.1.157). Catalysed by bifunctional UDP-N-acetylglucosamine pyrophosphorylase / glucosamine-1-phosphate N-acetyltransferase: M673_10935.
Step 4: N-Acetyl-alpha-D-glucosamine 1-phosphate => UDP-N-acetyl-alpha-D-glucosamine. UTP + N-Acetyl-alpha-D-glucosamine 1-phosphate <=> Diphosphate + UDP-N-acetyl-alpha-D-glucosamine (R00416, EC 2.7.7.23). Catalysed by bifunctional UDP-N-acetylglucosamine pyrophosphorylase / glucosamine-1-phosphate N-acetyltransferase: M673_10935.
Step 5: UDP-N-acetyl-alpha-D-glucosamine => UDP-N-acetyl-3-(1-carboxyvinyl)-D-glucosamine. Phosphoenolpyruvate + UDP-N-acetyl-alpha-D-glucosamine <=> UDP-N-acetyl-3-(1-carboxyvinyl)-D-glucosamine + Orthophosphate (R00660, EC 2.5.1.7). Catalysed by UDP-N-acetylglucosamine 1-carboxyvinyltransferase: M673_02755.
Step 6: UDP-N-acetyl-3-(1-carboxyvinyl)-D-glucosamine => UDP-N-acetylmuramate. UDP-N-acetylmuramate + NAD+ <=> UDP-N-acetyl-3-(1-carboxyvinyl)-D-glucosamine + NADH + H+ (R03191, EC 1.3.1.98). Catalysed by UDP-N-acetylmuramate dehydrogenase: M673_15295. Alternatively: UDP-N-acetylmuramate + NADP+ <=> UDP-N-acetyl-3-(1-carboxyvinyl)-D-glucosamine + NADPH + H+ (R03192, EC 1.3.1.98). Catalysed by UDP-N-acetylmuramate dehydrogenase: M673_15295.

## Reaction sequence 2
Step 1: D-Glucose 1-phosphate => dTDP-glucose. dTTP + D-Glucose 1-phosphate <=> Diphosphate + dTDP-glucose (R02328, EC 2.7.7.24). Catalysed by glucose-1-phosphate thymidylyltransferase: M673_14020.
Step 2: dTDP-glucose => dTDP-4-oxo-6-deoxy-D-glucose. dTDP-glucose <=> dTDP-4-oxo-6-deoxy-D-glucose + H2O (R06513, EC 4.2.1.46). Catalysed by dTDP-glucose 4,6-dehydratase: M673_14010.
Step 3: dTDP-4-oxo-6-deoxy-D-glucose <=> dTDP-4-dehydro-beta-L-rhamnose (R06514, EC 5.1.3.13). Catalysed by dTDP-4-dehydrorhamnose 3,5-epimerase: M673_14015.
Step 4: dTDP-4-dehydro-beta-L-rhamnose => dTDP-L-rhamnose. dTDP-L-rhamnose + NADP+ <=> dTDP-4-dehydro-beta-L-rhamnose + NADPH + H+ (R02777, EC 1.1.1.133). Catalysed by dTDP-4-dehydrorhamnose reductase: M673_14005.

## Reaction sequence 3
Step 1: alpha-D-Glucose => alpha-D-Glucose 6-phosphate. ATP + alpha-D-Glucose <=> ADP + alpha-D-Glucose 6-phosphate (R01786, EC 2.7.1.2). Catalysed by glucokinase: M673_03300; glucokinase: M673_22375.
Step 2: alpha-D-Glucose 6-phosphate => D-Glucose 1-phosphate. D-Glucose 1-phosphate <=> alpha-D-Glucose 6-phosphate (R00959, EC 5.4.2.2). Catalysed by phosphoglucomutase: M673_06625.
Step 3: D-Glucose 1-phosphate => UDP-glucose. UTP + D-Glucose 1-phosphate <=> Diphosphate + UDP-glucose (R00289, EC 2.7.7.9). Catalysed by UTP--glucose-1-phosphate uridylyltransferase: M673_07750.

## Reaction sequence 4
Step 1: D-Fructose 6-phosphate <=> D-Mannose 6-phosphate. D-Mannose 6-phosphate <=> D-Fructose 6-phosphate (R00772, EC 5.3.1.8). Catalysed by mannose-1-phosphate guanylyltransferase / mannose-6-phosphate isomerase: M673_04845.
Step 2: D-Mannose 6-phosphate <=> D-Mannose 1-phosphate (R01818, EC 5.4.2.8). Catalysed by phosphomannomutase: M673_04850.
Step 3: D-Mannose 1-phosphate => GDP-mannose. GTP + D-Mannose 1-phosphate <=> Diphosphate + GDP-mannose (R00885, EC 2.7.7.13). Catalysed by mannose-1-phosphate guanylyltransferase / mannose-6-phosphate isomerase: M673_04845.

## Reaction sequence 5
Step 1: UDP-glucose => UDP-glucuronate. UDP-glucose + H2O + 2 NAD+ <=> UDP-glucuronate + 2 NADH + 2 H+ (R00286, EC 1.1.1.22). Catalysed by UDPglucose 6-dehydrogenase: M673_00695, M673_05820, M673_17405.
Step 2: UDP-glucuronate <=> UDP-D-galacturonate (R01385, EC 5.1.3.6). Catalysed by UDP-glucuronate 4-epimerase: M673_05855.

## Reaction sequence 6
Step 1: UDP-glucose <=> UDP-alpha-D-galactose (R00291, EC 5.1.3.2). Catalysed by UDP-glucose 4-epimerase: M673_04830.
Step 2: UDP-alpha-D-galactose <=> UDP-alpha-D-galactofuranose (R00505, EC 5.4.99.9). Catalysed by UDP-galactopyranose mutase: M673_08975.

## Reaction sequence 7 (genes listed for only part of it)
Step 1: 1,6-Anhydro-N-acetyl-beta-muramate => N-Acetylmuramic acid 6-phosphate. ATP + 1,6-Anhydro-N-acetyl-beta-muramate + H2O <=> ADP + N-Acetylmuramic acid 6-phosphate (R12755, EC 2.7.1.170). Catalysed by anhydro-N-acetylmuramic acid kinase: M673_14825.
Step 2: N-Acetylmuramic acid 6-phosphate => N-Acetylmuramate. Reaction R11785. No gene is listed for this step.
Step 3: N-Acetylmuramate => N-Acetylmuramic acid alpha-1-phosphate. N-Acetylmuramate + ATP <=> N-Acetylmuramic acid alpha-1-phosphate + ADP (R11024, EC 2.7.1.221). Catalysed by N-acetylmuramate 1-kinase: M673_00105.
Step 4: N-Acetylmuramic acid alpha-1-phosphate => UDP-N-acetylmuramate. N-Acetylmuramic acid alpha-1-phosphate + UTP <=> UDP-N-acetylmuramate + Diphosphate (R11025, EC 2.7.7.99). Catalysed by N-acetyl-alpha-D-muramate 1-phosphate uridylyltransferase: M673_00110.

## Reaction sequence 8 (genes listed for only part of it)
Step 1: D-Ribulose 5-phosphate => D-Arabinose 5-phosphate. D-Arabinose 5-phosphate <=> D-Ribulose 5-phosphate (R01530, EC 5.3.1.13). Catalysed by arabinose-5-phosphate isomerase: M673_07760.
Step 2: D-Arabinose 5-phosphate => 3-Deoxy-D-manno-octulosonate 8-phosphate. 3-Deoxy-D-manno-octulosonate 8-phosphate + Orthophosphate <=> Phosphoenolpyruvate + D-Arabinose 5-phosphate + H2O (R03254, EC 2.5.1.55). Catalysed by 2-dehydro-3-deoxyphosphooctonate aldolase (KDO 8-P synthase): M673_11240.
Step 3: 3-Deoxy-D-manno-octulosonate 8-phosphate => 3-Deoxy-D-manno-octulosonate. Reaction R03350. No gene is listed for this step.
Step 4: 3-Deoxy-D-manno-octulosonate => CMP-3-deoxy-D-manno-octulosonate. Reaction R03351. No gene is listed for this step.

## Further reactions
UDP-2-acetamido-2-deoxy-alpha-D-ribo-hex-3-uluronate => UDP-2-acetamido-3-amino-2,3-dideoxy-alpha-D-glucuronate. UDP-2-acetamido-2-deoxy-alpha-D-ribo-hex-3-uluronate + L-Glutamate <=> UDP-2-acetamido-3-amino-2,3-dideoxy-alpha-D-glucuronate + 2-Oxoglutarate (R10141, EC 2.6.1.98). Catalysed by UDP-2-acetamido-2-deoxy-ribo-hexuluronate aminotransferase: M673_13995.
UDP-glucuronate => UDP-D-xylose. UDP-glucuronate <=> UDP-D-xylose + CO2 (R01384, EC 4.1.1.35). Catalysed by UDP-glucuronate decarboxylase: M673_05825, M673_17400.
D-Glucose 1-phosphate => ADP-glucose. ATP + D-Glucose 1-phosphate <=> Diphosphate + ADP-glucose (R00948, EC 2.7.7.27). Catalysed by glucose-1-phosphate adenylyltransferase: M673_06635.
dTDP-6-deoxy-beta-L-talose <=> dTDP-L-rhamnose (R10279, EC 5.1.3.25). Catalysed by dTDP-L-rhamnose 4-epimerase: M673_17415.
alpha-D-Glucose 6-phosphate <=> D-Fructose 6-phosphate (R13199, EC 5.3.1.9). Catalysed by glucose-6-phosphate isomerase: M673_06645.
UDP-glucose => UDP-6-sulfoquinovose. UDP-glucose + Sulfite <=> UDP-6-sulfoquinovose + H2O (R05775, EC 3.13.1.1). Catalysed by UDP-sulfoquinovose synthase: M673_05075.
UDP-L-arabinose <=> UDP-L-arabinofuranose (R09009, EC 5.4.99.9). Catalysed by UDP-galactopyranose mutase: M673_08975.
N-Acetyl-D-glucosamine => N-Acetyl-alpha-D-glucosamine 1-phosphate. N-Acetyl-D-glucosamine + ATP <=> N-Acetyl-alpha-D-glucosamine 1-phosphate + ADP (R08968, EC 2.7.1.162, 2.7.1.-). Catalysed by N-acetylmuramate 1-kinase: M673_00105.
D-Fructose => D-Fructose 6-phosphate. ATP + D-Fructose <=> ADP + D-Fructose 6-phosphate (R00760, EC 2.7.1.4). Catalysed by fructokinase: M673_07460, M673_22150.

This pathway is Biosynthesis of nucleotide sugars - Aureimonas sp. AU20.
KEGG pathway aua01250
Class: Pathway map

## Modules complete in this genome
UDP-Glc biosynthesis, Glc => UDP-Glc (M00549)
dTDP-L-Rha biosynthesis, Glc-1P => dTDP-L-Rha (M00793)
UDP-GlcNAc biosynthesis, prokaryotes, Fru-6P => UDP-GlcNAc (M00909)
UDP-MurNAc biosynthesis, Fru-6P => UDP-MurNAc (M00995)
UDP-GlcA/GalA biosynthesis, UDP-Glc => UDP-GlcA => UDP-GalA (M00999)
UDP-Galf biosynthesis, UDP-Glc => UDP-Galf (M01004)
GDP-Man biosynthesis, Fru-6P => GDP-Man (M01000)
